One subsystem of 1496.17314.PATRIC.KEGGprot.bhi (csbl/cdifficile_diet_interactions), a genome-scale metabolic model of an organism or community that the file does not name: 5 reactions and 9 genes.
The model file names no subsystems; reactions are grouped by the subsystem or pathway that their identifiers have in BiGG, VMH, KEGG or MetaCyc, so a group may be only a fragment of its pathway.
The model names genes by KEGG entries, such as vei:Veis_0353. These are probably homologs, not this organism's own genes.

- Benzamide + H2O -> NH3 + Benzoate in the cytosol. Acylamide aminohydrolase (EC 3.5.1.4), encoded by vei:Veis_0353 or lagg:B0E33_10030 or fbt:D770_25305.
- Cyanobenzene + 2 H2O <-> NH3 + Benzoate in the cytosol. Nitrile aminohydrolase (EC 3.5.5.1), encoded by lrs:PX52LOC_04805 or cdf:CD630_28420.
- 4-Hydroxybenzoate + H+ -> Phenol + CO2 in the cytosol. 4-Hydroxybenzoate Carboxy-Lyase (Phenol-Forming) (EC 4.1.1.61), encoded by din:Selin_2041.
- Vanillin + H2O + NAD <-> Vanillate + NADH + 2 H+ in the cytosol. vanillin:NAD oxidoreductase (EC 1.2.1.67), encoded by phr:C6569_00880.
- 3-Hydroxy-5-oxohexanoate + Acetyl-CoA <-> 3-Hydroxy-5-oxohexanoyl-CoA + Acetate in the cytosol. 3-hydroxy-5-oxohexanoyl-CoA:acetate CoA-transferase (EC 2.8.3.-, 2.8.3.8), encoded by cdc:CD196_2518 or cdf:CD630_26780.

Subsystem: Aminobenzoate degradation